Oxidative Phosphorylation in an organism or community that the file does not name
Subsystem of SRR9206269.asm1 (Gibbons-Lab/2021_microbiome_course_data), a genome-scale metabolic model of an organism or community that the file does not name. It holds 23 reactions and 26 genes.
The model file names no subsystems; reactions are grouped by the subsystem or pathway that their identifiers have in BiGG, VMH, KEGG or MetaCyc, so a group may be only a fragment of its pathway.

1. Calcium transport via ABC system, EC 3.6.3.8
   ATP [cytosol] + Calcium [extracellular space] + H2O [cytosol] -> ADP [cytosol] + Calcium [cytosol] + H+ [cytosol] + Phosphate [cytosol]
   Genes: k141_70_181

2. Cytochrome oxidase bd (ubiquinol-8: 2 protons)
   2 H+ [cytosol] + 0.5 O2 [cytosol] + Ubiquinol-8 [cytosol] -> H2O [cytosol] + 2 H+ [extracellular space] + Ubiquinone-8 [cytosol]
   Genes: k141_3_37 or k141_70_112

3. Cytochrome oxidase bd (ubiquinol-8: 2 protons) (periplasm)
   2 H+ [cytosol] + 0.5 O2 [cytosol] + Ubiquinol-8 [cytosol] -> H2O [cytosol] + 2 H+ [periplasm] + Ubiquinone-8 [cytosol]
   Genes: k141_70_112 or (k141_70_112 and k141_70_113)

4. Glycerol-3-phosphate dehydrogenase (ubiquinone-8)
   Glycerol 3-phosphate + Ubiquinone-8 -> Dihydroxyacetone phosphate + Ubiquinol-8  (cytosol)
   Genes: k141_73_69

5. Hydrogenase (ubiquinone-8: 2 protons) (periplasm)
   Hydrogen [cytosol] + 2 H+ [cytosol] + Ubiquinone-8 [cytosol] -> 2 H+ [periplasm] + Ubiquinol-8 [cytosol]
   Genes: k141_22_28

6. L-Lactate dehydrogenase (ubiquinone), EC 1.1.2.3
   L-Lactate + Ubiquinone-8 -> Pyruvate + Ubiquinol-8  (cytosol)
   Genes: k141_6_5 and k141_6_6

7. NADH dehydrogenase (ubiquinone-8 & 3 protons) (periplasm), EC 1.6.5.3
   4 H+ [cytosol] + NADH [cytosol] + Ubiquinone-8 [cytosol] -> 3 H+ [periplasm] + NAD+ [cytosol] + Ubiquinol-8 [cytosol]
   Genes: (k141_22_27 and k141_22_28 and k141_22_30 and k141_22_33 and k141_22_34 and k141_22_36) or (k141_22_27 and k141_22_28 and k141_22_29 and k141_22_30 and k141_22_32 and k141_22_33 and k141_22_34) or (k141_22_27 and k141_22_28 and k141_22_29 and k141_22_30 and k141_22_32 and k141_22_33 and k141_22_34 and k141_22_36)

8. NADH dehydrogenase (demethylmenaquinone-8 & 3 protons) (periplasm), EC 1.6.5.3
   2-Demethylmenaquinone 8 [cytosol] + 4 H+ [cytosol] + NADH [cytosol] -> 2-Demethylmenaquinol 8 [cytosol] + 3 H+ [periplasm] + NAD+ [cytosol]
   Genes: (k141_22_27 and k141_22_28 and k141_22_29 and k141_22_30 and k141_22_32 and k141_22_33 and k141_22_34) or (k141_22_27 and k141_22_28 and k141_22_29 and k141_22_30 and k141_22_32 and k141_22_33 and k141_22_34 and k141_22_36)

9. NADH dehydrogenase (ubiquinone-8 )
   H+ + NADH + Ubiquinone-8 -> NAD+ + Ubiquinol-8  (cytosol)
   Genes: k141_22_36 or (k141_22_28 and k141_22_29 and k141_22_30 and k141_22_32 and k141_22_33 and k141_22_34 and k141_22_35)

10. NADH dehydrogenase (demethylmenaquinone-8 & 0 protons)
   2-Demethylmenaquinone 8 + H+ + NADH -> 2-Demethylmenaquinol 8 + NAD+  (cytosol)
   Genes: (k141_22_27 and k141_22_28 and k141_22_29 and k141_22_30 and k141_22_34) or (k141_22_28 and k141_22_29 and k141_22_30 and k141_22_32 and k141_22_33 and k141_22_34 and k141_22_35)

11. NAD transhydrogenase, EC 1.6.1.1, 1.6.1.2, 1.6.1.3
   NAD+ + NADPH -> NADH + NADP+  (cytosol)
   Genes: k141_71_229

12. Quinol monooxygenase (Ubiquinol-8)
   2 O2 + Ubiquinol-8 -> 2 H+ + 2 Superoxide anion + Ubiquinone-8  (cytosol)

13. Succinate dehyrdogenase
   FADH2 + Ubiquinone-8 -> FAD + Ubiquinol-8  (cytosol)
   Genes: k141_69_50

14. Succinate dehydrogenase (irreversible)
   Ubiquinone-8 + Succinate -> Fumarate + Ubiquinol-8  (cytosol)
   Genes: k141_42_296 or (k141_42_296 and k141_70_73)

15. NAD(P) transhydrogenase (periplasm), EC 1.6.1.1
   2 H+ [periplasm] + NADH [cytosol] + NADP+ [cytosol] -> 2 H+ [cytosol] + NAD+ [cytosol] + NADPH [cytosol]
   Genes: k141_71_229

16. Thioredoxin reductase (NADPH), EC 1.6.4.5, 1.8.1.9
   H+ + NADPH + Oxidized thioredoxin -> NADP+ + Reduced thioredoxin  (cytosol)
   Genes: k141_42_257 or k141_42_40 or k141_69_92 or k141_71_36 or (k141_42_257 and k141_71_36)

17. Cytochrome oxidase bd (menaquinol-8: 2 protons) (periplasm)
   2 H+ [cytosol] + Menaquinol 8 [cytosol] + 0.5 O2 [cytosol] -> H2O [cytosol] + 2 H+ [periplasm] + Menaquinone 8 [cytosol]
   Genes: (k141_70_112 and k141_70_113) or (k141_33_35 and k141_70_112 and k141_70_113)

18. Glycerol-3-phosphate dehydrogenase (menaquinone-8)
   Glycerol 3-phosphate + Menaquinone 8 -> Dihydroxyacetone phosphate + Menaquinol 8  (cytosol)
   Genes: k141_73_69

19. Trithionate Reductase
   Menaquinol 8 [cytosol] + Trithionate [periplasm] -> 4 H+ [cytosol] + Menaquinone 8 [cytosol] + Sulfite [periplasm] + Thiosulfate [periplasm]

20. L-Lactate dehydrogenase (menaquinone), EC 1.1.2.3
   L-Lactate + Menaquinone 8 -> Menaquinol 8 + Pyruvate  (cytosol)
   Genes: k141_6_5 and k141_6_6

21. NADH dehydrogenase (menaquinone-8 & 0 protons)
   H+ + Menaquinone 8 + NADH -> Menaquinol 8 + NAD+  (cytosol)
   Genes: (k141_22_27 and k141_22_28 and k141_22_29 and k141_22_30 and k141_22_34) or (k141_22_28 and k141_22_29 and k141_22_30 and k141_22_32 and k141_22_33 and k141_22_34 and k141_22_35)

22. NADH dehydrogenase (menaquinone-8 & 3 protons) (periplasm), EC 1.6.5.3
   4 H+ [cytosol] + Menaquinone 8 [cytosol] + NADH [cytosol] -> 3 H+ [periplasm] + Menaquinol 8 [cytosol] + NAD+ [cytosol]
   Genes: (k141_22_27 and k141_22_28 and k141_22_29 and k141_22_30 and k141_22_32 and k141_22_33 and k141_22_34) or (k141_22_27 and k141_22_28 and k141_22_29 and k141_22_30 and k141_22_32 and k141_22_33 and k141_22_34 and k141_22_36)

23. NADPH Quinone Reductase (Menaquinone-8)
   H+ + Menaquinone 8 + NADPH -> Menaquinol 8 + NADP+  (cytosol)
   Genes: k141_22_44

Genes: k141_70_181, k141_3_37, k141_70_112, k141_70_113, k141_33_35, k141_73_69, k141_22_28, k141_6_5, k141_6_6, k141_22_27, k141_22_29, k141_22_30, k141_22_34, k141_22_32, k141_22_33, k141_22_35, k141_22_36, k141_22_44, k141_71_229, k141_69_50, k141_42_296, k141_70_73, k141_42_257, k141_42_40, k141_69_92, k141_71_36